# Lysine biosynthesis - Candidatus Carsonella ruddii (Anomoneura mori)
KEGG pathway crud00300
Organism: Candidatus Carsonella ruddii (Anomoneura mori) (Prokaryotes > Bacteria > other Gammaproteobacteria > Carsonella)
The steps and any description are KEGG's general ones. This genome's genes are matched to them by orthology.
Only part of this genome's gene assignments is listed here.
Class: Metabolism > Amino acid metabolism

[Lysine biosynthesis, succinyl-DAP pathway, aspartate => lysine (module M00016, partly present)]
(1) L-Aspartate => 4-Phospho-L-aspartate. ATP + L-Aspartate <=> ADP + 4-Phospho-L-aspartate (R00480, EC 2.7.2.4). Catalysed by aspartate kinase: CRAmo_1200.
(2) 4-Phospho-L-aspartate => L-Aspartate 4-semialdehyde. L-Aspartate 4-semialdehyde + Orthophosphate + NADP+ <=> 4-Phospho-L-aspartate + NADPH + H+ (R02291, EC 1.2.1.11). Catalysed by aspartate-semialdehyde dehydrogenase: asd (CRAmo_0950).
(3) L-Aspartate 4-semialdehyde => (2S,4S)-4-Hydroxy-2,3,4,5-tetrahydrodipicolinate. L-Aspartate 4-semialdehyde + Pyruvate <=> (2S,4S)-4-Hydroxy-2,3,4,5-tetrahydrodipicolinate + H2O (R10147, EC 4.3.3.7). Catalysed by 4-hydroxy-tetrahydrodipicolinate synthase: CRAmo_1180.
(4) (2S,4S)-4-Hydroxy-2,3,4,5-tetrahydrodipicolinate => 2,3,4,5-Tetrahydrodipicolinate. 2,3,4,5-Tetrahydrodipicolinate + NAD+ + H2O <=> (2S,4S)-4-Hydroxy-2,3,4,5-tetrahydrodipicolinate + NADH + H+ (R04198, EC 1.17.1.8). Catalysed by 4-hydroxy-tetrahydrodipicolinate reductase: dapB (CRAmo_0760). Alternatively: 2,3,4,5-Tetrahydrodipicolinate + NADP+ + H2O <=> (2S,4S)-4-Hydroxy-2,3,4,5-tetrahydrodipicolinate + NADPH + H+ (R04199, EC 1.17.1.8). Catalysed by 4-hydroxy-tetrahydrodipicolinate reductase: dapB.
(5) 2,3,4,5-Tetrahydrodipicolinate => N-Succinyl-2-L-amino-6-oxoheptanedioate. Succinyl-CoA + 2,3,4,5-Tetrahydrodipicolinate + H2O <=> CoA + N-Succinyl-2-L-amino-6-oxoheptanedioate (R04365, EC 2.3.1.117). Catalysed by 2,3,4,5-tetrahydropyridine-2,6-dicarboxylate N-succinyltransferase: CRAmo_0180.
(6) N-Succinyl-2-L-amino-6-oxoheptanedioate <=> N-Succinyl-LL-2,6-diaminoheptanedioate. Reaction R04475.
(7) N-Succinyl-LL-2,6-diaminoheptanedioate => LL-2,6-Diaminoheptanedioate. N-Succinyl-LL-2,6-diaminoheptanedioate + H2O <=> Succinate + LL-2,6-Diaminoheptanedioate (R02734, EC 3.5.1.18). Catalysed by succinyl-diaminopimelate desuccinylase: CRAmo_0170.
(8) LL-2,6-Diaminoheptanedioate <=> meso-2,6-Diaminoheptanedioate (R02735, EC 5.1.1.7). Catalysed by diaminopimelate epimerase: CRAmo_1870.
(9) meso-2,6-Diaminoheptanedioate => L-Lysine. meso-2,6-Diaminoheptanedioate <=> L-Lysine + CO2 (R00451, EC 4.1.1.20). Catalysed by diaminopimelate decarboxylase: lysA (CRAmo_1860).

[Further reactions]
L-Homoserine <=> L-Aspartate 4-semialdehyde. L-Homoserine + NAD+ <=> L-Aspartate 4-semialdehyde + NADH + H+ (R01773, EC 1.1.1.3). Catalysed by homoserine dehydrogenase: CRAmo_1330.
L-Homoserine <=> L-Aspartate 4-semialdehyde. L-Homoserine + NADP+ <=> L-Aspartate 4-semialdehyde + NADPH + H+ (R01775, EC 1.1.1.3). Catalysed by homoserine dehydrogenase: CRAmo_1330.
